A KEGG organism pathway
Organism: Bacillus licheniformis ATCC 14580 (Prokaryotes > Bacteria > Bacilli > Bacillus)
Genes are placed on KEGG's reference pathway by orthology. The organism may not use every step.

## Reaction sequence 1
Step 1: Sulfate => Adenylyl sulfate. ATP + Sulfate <=> Diphosphate + Adenylyl sulfate (R00529, EC 2.7.7.4). Catalysed by sulfate adenylyltransferase: sat (BL02284).
Step 2: Adenylyl sulfate => 3'-Phosphoadenylyl sulfate. ATP + Adenylyl sulfate <=> ADP + 3'-Phosphoadenylyl sulfate (R00509, EC 2.7.1.25). Catalysed by adenylylsulfate kinase: cysC (BL02285).
Step 3: 3'-Phosphoadenylyl sulfate => Sulfite. Thioredoxin + 3'-Phosphoadenylyl sulfate <=> Thioredoxin disulfide + Sulfite + Adenosine 3',5'-bisphosphate (R02021, EC 1.8.4.8). Catalysed by phosphoadenosine phosphosulfate reductase: yitB (BL01979), cysH (BL02282).
Step 4: Sulfite => Hydrogen sulfide. Hydrogen sulfide + 3 NADP+ + 3 H2O <=> Sulfite + 3 NADPH + 3 H+ (R00858, EC 1.8.1.2). Catalysed by sulfite reductase (NADPH) flavoprotein alpha-component: cysI (BL01949); sulfite reductase (NADPH) hemoprotein beta-component: cysJ (BL01950).

## Further reactions
* Hydrogen sulfide => L-Cysteine. O-Acetyl-L-serine + Hydrogen sulfide <=> L-Cysteine + Acetate (R00897, EC 2.5.1.47). Catalysed by cysteine synthase: ytkP (BL00070), cysK (BL00857).

The pathway described above: Sulfur cycle - Bacillus licheniformis ATCC 14580
KEGG pathway bli01320
Class: Pathway map

Sulfur is one of the six most common chemical elements CHNOPS that constitute living organisms. This map shows a biogeochemical cycle of sulfur compounds and how different microorganisms are responsible for chemical transformations under different environments including atmospheric, hydrospheric and lithospheric environments. Details of chemical reactions and responsible enzymes are shown in map00920 for Sulfur metabolism. Here chemical transformations are represented by KEGG modules, including sulfur reduction from elemental sulfur to hydrogen sulfide by sulfur-reducing bacteria and archaea, sulfide oxidation from hydrogen sulfide to elemental sulfur by sulfur-oxidizing phototrophs, sulfur oxidataion from thiosulfate to sulfate by sulfur-oxidizing chemotrophs, dissimilatory sulfate reduction by sulfate-reducing bacteria and archaea, and assimilatory sulfate reduction by both prokaryotes and eukaryotes excluding animals.

## Modules complete in this genome
* Cysteine biosynthesis, serine => cysteine (M00021)
* Assimilatory sulfate reduction, sulfate => H2S (M00176)
